Amino sugar and nucleotide sugar metabolism in Mycoplasmoides genitalium
Subsystem of Mycoplasma_genitalium_G-37_SEED_model (yw595/SEED), a genome-scale metabolic model of Mycoplasmoides genitalium. It holds 4 reactions and 2 genes.
The model file names no subsystems; reactions are grouped by the subsystem or pathway that their identifiers have in BiGG, VMH, KEGG or MetaCyc, so a group may be only a fragment of its pathway.

reaction | equation | compartment | EC | gene rule | PMID
D-Glucosamine 1-phosphate 1,6-phosphomutase | D-Glucosamine1-phosphate <=> D-Glucosamine phosphate | cytosol | 5.4.2.2 | GAPFILLING | -
Acetyl-CoA:D-glucosamine-1-phosphate N-acetyltransferase | Acetyl-CoA + D-Glucosamine1-phosphate => CoA + H+ + N-Acetyl-D-glucosamine1-phosphate | cytosol | 2.3.1.4 | GAPFILLING | -
UTP:N-acetyl-alpha-D-glucosamine-1-phosphate uridylyltransferase | UTP + N-Acetyl-D-glucosamine1-phosphate <=> PPi + UDP-N-acetylglucosamine | cytosol | 2.7.7.23 | GAPFILLING | -
UDP-N-acetyl-D-glucosamine 4-epimerase | UDP-N-acetylglucosamine <=> UDP-N-acetyl-D-galactosamine | cytosol | 5.1.3.7 | peg.120 | -